Path2Models BMID000000140856: Lysine biosynthesis
Organism: Shewanella baltica (strain OS195)
16 reactions and 28 genes.
The model assigns no subsystems; reactions are grouped by the KEGG pathway of their KEGG reaction, so a group may be only a fragment of its pathway. Arrows are two-way because the pipeline did not curate directions.

- ATP + L-aspartate(1-) ⇌ 4-phosphonato-L-aspartic acid(2-) + ADP in the intracellular. ATP:L-aspartate 4-phosphotransferase (EC 2.7.2.4), encoded by Sbal195_0561 or Sbal195_1304 or Sbal195_3266 or Sbal195_3840 or MetaCyc_GH6B_3379_MONOMER or MetaCyc_GH6B_3964_MONOMER. KEGG R00480.
- H(+) + 4-phosphonato-L-aspartic acid(2-) + NADPH ⇌ L-aspartate 4-semialdehyde + NADP(+) + phosphate in the intracellular. L-Aspartate-4-semialdehyde:NADP+ oxidoreductase (phosphorylating) (EC 1.2.1.11), encoded by Sbal195_2838 or MetaCyc_GH6B_2925_MONOMER. KEGG R02291.
- H(+) + NADH(2-) + L-aspartate 4-semialdehyde ⇌ L-homoserine zwitterion + NAD(+) in the intracellular. L-Homoserine:NAD+ oxidoreductase (EC 1.1.1.3), encoded by Sbal195_0561 or Sbal195_1304. KEGG R01773.
- H(+) + L-aspartate 4-semialdehyde + NADPH ⇌ L-homoserine zwitterion + NADP(+) in the intracellular. L-homoserine:NADP+ oxidoreductase (EC 1.1.1.3), encoded by Sbal195_0561 or Sbal195_1304 or MetaCyc_GH6B_586_MONOMER or MetaCyc_GH6B_1340_MONOMER. KEGG R01775.
- H(+) + NADPH + (S)-2,3-dihydrodipicolinate ⇌ (S)-2,3,4,5-tetrahydrodipicolinate(2-) + NADP(+) in the intracellular. 2,3,4,5-Tetrahydrodipicolinate:NADP+ oxidoreductase (EC 1.3.1.26), encoded by Sbal195_3527. KEGG R04199.
- H(+) + NADH(2-) + (S)-2,3-dihydrodipicolinate ⇌ (S)-2,3,4,5-tetrahydrodipicolinate(2-) + NAD(+) in the intracellular. 2,3,4,5-Tetrahydrodipicolinate:NAD+ oxidoreductase (EC 1.3.1.26), encoded by Sbal195_3527. KEGG R04198.
- H2O + (S)-2,3,4,5-tetrahydrodipicolinate(2-) + succinyl-CoA(5-) ⇌ CoA + L-2-succinylamino-6-oxoheptanedioate(3-) in the intracellular. Succinyl-CoA:2,3,4,5-tetrahydropyridine-2,6-dicarboxylate N-succinyltransferase (EC 2.3.1.117), encoded by Sbal195_1478. KEGG R04365.
- L-2-succinylamino-6-oxoheptanedioate(3-) + L-glutamate ⇌ N-(3-carboxylatopropionyl)-LL-2,6-diaminopimelate(2-) + 2-oxoglutarate in the intracellular. N-Succinyl-L-2,6-diaminoheptanedioate:2-oxoglutarate amino-transferase (EC 2.6.1.17), encoded by Sbal195_3880 or MetaCyc_GH6B_4004_MONOMER. KEGG R04475.
- succinate(2-) + (2S,6S)-2,6-diaminopimelic acid dizwitterion ⇌ N-(3-carboxylatopropionyl)-LL-2,6-diaminopimelate(2-) + H2O in the intracellular. N-Succinyl-LL-2,6-diaminoheptanedioate amidohydrolase (EC 3.5.1.18), encoded by Sbal195_2470 or MetaCyc_GH6B_2538_MONOMER. KEGG R02734.
- H(+) + H2O + (S)-2,3,4,5-tetrahydrodipicolinate(2-) ⇌ (S)-2-amino-6-oxopimelate in the intracellular. R04336 (EC 3.5.99.-), no gene assigned. KEGG R04336.
- pyruvate + L-aspartate 4-semialdehyde ⇌ H(+) + H2O + (4S)-4-hydroxy-2,3,4,5-tetrahydro-(2S)-dipicolinate in the intracellular. L-aspartate-4-semialdehyde hydro-lyase [adding pyruvate and cyclizing; (2S,4S)-4-hydroxy-2,3,4,5-tetrahydrodipicolinate-forming] (EC 4.3.3.-, 4.3.3.7), encoded by Sbal195_2667 or MetaCyc_GH6B_2736_MONOMER. KEGG R10147.
- H(+) + UDP-N-acetylmuramoyl-L-alanyl-D-glutamyl-6-carboxy-L-lysyl-D-alanyl-D-alanine + ADP + phosphate ⇌ UDP-N-acetylmuramoyl-L-alanyl-D-gamma-glutamyl-meso-2,6-diaminoheptanedioate(4-) + ATP + D-alanyl-D-alanine in the intracellular. UDP-N-acetylmuramoyl-L-alanyl-D-glutamyl-meso-2,6-diaminoheptanedioate:D-alanyl-D-alanine ligase(ADP-forming) (EC 6.3.2.10, 6.3.2.15), encoded by Sbal195_0409 or MetaCyc_GH6B_427_MONOMER. KEGG R04617.
- H(+) + UDP-N-acetylmuramoyl-L-alanyl-D-gamma-glutamyl-meso-2,6-diaminoheptanedioate(4-) + ADP + phosphate ⇌ ATP + meso-2,6-diaminopimelic acid dizwitterion + UDP-N-acetylmuramoyl-L-alanyl-D-glutamate(4-) in the intracellular. UDP-N-acetylmuramoyl-L-alanyl-D-glutamate:(L)-meso-2,6-diaminoheptanedioate gamma-ligase (ADP-forming) (EC 6.3.2.13), encoded by Sbal195_0408 or MetaCyc_GH6B_426_MONOMER. KEGG R02788.
- (2S,6S)-2,6-diaminopimelic acid dizwitterion ⇌ meso-2,6-diaminopimelic acid dizwitterion in the intracellular. LL-2,6-Diaminoheptanedioate 2-epimerase (EC 5.1.1.7), encoded by Sbal195_4089 or MetaCyc_GH6B_4221_MONOMER. KEGG R02735.
- H(+) + meso-2,6-diaminopimelic acid dizwitterion ⇌ CO(2) + L-lysinium(1+) in the intracellular. meso-2,6-diaminoheptanedioate carboxy-lyase (L-lysine-forming) (EC 4.1.1.20), encoded by Sbal195_4090 or MetaCyc_GH6B_4222_MONOMER or MetaCyc_GH6B_511_MONOMER. KEGG R00451.
- H2O + but-1-ene-1,2,4-tricarboxylate ⇌ (2R)-homocitrate in the intracellular. 2-Hydroxybutane-1,2,4-tricarboxylate hydro-lyase (EC 4.2.1.114, 4.2.1.36, 4.2.1.79), encoded by Sbal195_4142. KEGG R03444.